De Novo Triacylglycerol Biosynthesis TG(a-21:0/20:0/a-13:0) (PW164248)

Organism: Bos taurus
Category: Metabolic
Propagated by homology from PW039043

Reactions among these elements
1. Dihydroxyacetone phosphate + NADH => Glycerol 3-phosphate + NAD; enzyme: Glycerol-3-phosphate dehydrogenase [NAD(+)], cytoplasmic (GPD1)
2. Anteisoheneicosanoyl-CoA + Glycerol 3-phosphate => Coenzyme A + LysoPA(a-21:0/0:0); enzyme: Glycerol-3-phosphate acyltransferase (GNPAT)
3. LysoPA(a-21:0/0:0) + Eicosanoyl-CoA => Coenzyme A + PA(a-21:0/20:0); enzyme: 1-Acyl-sn-glycerol-3-phosphate acyltransferase
4. PA(a-21:0/20:0) + Water => DG(a-21:0/20:0/0:0) + Phosphate; enzyme: Phosphatidate phosphatase
5. DG(a-21:0/20:0/0:0) + Anteisotridecanoyl-CoA => TG(a-21:0/20:0/a-13:0) + Coenzyme A; enzyme: Diacylglycerol O-acyltransferase

Proteins
Glycerol-3-phosphate dehydrogenase [NAD(+)], cytoplasmic (GPD1, Q5EA88)

Metabolites
Anteisoheneicosanoyl-CoA; Anteisotridecanoyl-CoA; Coenzyme A; DG(a-21:0/20:0/0:0); Dihydroxyacetone phosphate; Eicosanoyl-CoA; Glycerol 3-phosphate; Hydrogen Ion; LysoPA(a-21:0/0:0); NAD; NADH; PA(a-21:0/20:0); Phosphate; TG(a-21:0/20:0/a-13:0); Water

Description
A triglyceride (TG, triacylglycerol, TAG, or triacylglyceride) is an ester derived from glycerol and three fatty acids. Triglycerides are the main constituents of body fat in humans and other animals, as well as vegetable fat. They are also present in the blood to enable the bidirectional transference of adipose fat and blood glucose from the liver, and are a major component of human skin oils. (Wikipedia) De novo biosynthesis of triglycerides is also known as the phosphatidic acid pathway, and it is mainly associated with the liver and adipose tissue. All membrane-localized enzymes are coloured dark green in the image. First, dihydroxyacetone phosphate (or glycerone phosphate) from glycolysis is used by the cytosolic enzyme glycerol-3-phosphate dehydrogenase [NAD(+)] to synthesize sn-glycerol 3-phosphate. Second, the mitochondrial outer membrane enzyme glycerol-3-phosphate acyltransferase esterifies an acyl-group to the sn-1 position of sn-glycerol 3-phosphate to form 1-acyl-sn-glycerol 3-phosphate (lysophosphatidic acid or LPA). The next three steps are localized to the endoplasmic reticulum membrane. The enzyme 1-acyl-sn-glycerol-3-phosphate acyltransferase converts LPA into phosphatidic acid (1,2-diacyl-sn-glycerol 3-phosphate) by esterifying an acyl-group to the sn-2 position of the glycerol backbone. Next, magnesium-dependent phosphatidate phosphatase catalyzes the conversion of phosphatidic acid into diacylglycerol. Last, the enzyme diacylglycerol O-acyltransferase synthesizes triacylglycerol from diacylglycerol and a fatty acyl-CoA.